3-chlorocatechol degradation I (ortho) in an organism or community that the file does not name
Subsystem of Oscillatoria-nigro-viridis (paromita98/RECONSTRUCTION-OF-GENOME-SCALE-METABOLIC-MODEL), a genome-scale metabolic model of an organism or community that the file does not name. It holds 24 reactions and 4 genes.

- 2-Chloro-5-oxo-2,5-dihydrofuran-2-acetate <-> H+ + 3-Chloro-cis,cis-muconate in the cytosol. 2-Chloro-2,5-dihydro-5-oxofuran-2-acetate lyase (decyclizing) (EC 5.5.1.7), no gene assigned.
- 3-Chloro-cis,cis-muconate <-> 4-Carboxymethylenebut-2-en-4-olide + Cl- in the cytosol. rxn06910 (EC 5.5.1.7), no gene assigned.
- Cl- + trans-2-Chlorodienelactone <-> 2,5-Dichloro-cis,cis-muconate in the cytosol. rxn03693 (EC 5.5.1.7), no gene assigned.
- 2,3,5-Trichloro-cis,cis-muconate <-> Cl- + 2,5-Dichloro-carboxymethylenebut-2-en-4-olide in the cytosol. 2-chloro-2,5-dihydro-5-oxofuran-2-acetate lyase (EC 5.5.1.7), no gene assigned.
- 2-Chloro-cis,cis-muconate <-> Cl- + trans-4-Carboxymethylenebut-2-en-4-olide in the cytosol. 2-chloro-2,5-dihydro-5-oxofuran-2-acetate lyase (decyclizing) (EC 5.5.1.7), no gene assigned.
- Tetrachloro-cis,cis-muconate <-> Cl- + 2,3,5-Trichlorodienelactone in the cytosol. 2,3,5-trichlorodienelactone lyase (decyclizing) (EC 5.5.1.7), no gene assigned.
- 3,5-Dichloro-2-methylmuconolactone <-> H+ + Cl- + 3-Chloro-2-methyldienelactone in the cytosol. chloromuconate cycloisomerase (EC 5.5.1.7), no gene assigned.
- 3,5-Dichloro-2-methylmuconate <-> Cl- + 2-Chloro-5-methyl-cis-dienelactone in the cytosol. chloromuconate cycloisomerase (EC 5.5.1.7), no gene assigned.
- H2O + 2-Chloro-5-methyl-cis-dienelactone -> H+ + 2-Chloro-5-methylmaleylacetate in the cytosol. dienelactone hydrolase (EC 3.1.1.45), encoded by NC_019729_1_5438954_5438160.
- H2O + 3-Chloro-2-methyldienelactone -> H+ + 3-Chloro-2-methylmaleylacetate in the cytosol. dienelactone hydrolase (EC 3.1.1.45), encoded by NC_019729_1_5438954_5438160.
- H2O + 2,3,5-Trichlorodienelactone -> H+ + 2,3,5-Trichloromaleylacetate in the cytosol. 2,3,5-trichlorodienelactone lactonohydrolase (EC 3.1.1.45), encoded by NC_019729_1_5438954_5438160.
- H2O + trans-4-Carboxymethylenebut-2-en-4-olide -> H+ + Maleylacetate in the cytosol. 4-carboxymethylenebut-2-en-4-olide lactonohydrolase (EC 3.1.1.45), encoded by NC_019729_1_5438954_5438160.
- H+ + NADH + Maleylacetate -> NAD + 3-Oxoadipate in the cytosol. 3-oxoadipate:NAD+ oxidoreductase (EC 1.3.1.32), encoded by NC_019729_1_153372_151996 or NC_019729_1_3263747_3262245 or NC_019729_1_976264_977718.
- H+ + NADPH + Maleylacetate -> NADP + 3-Oxoadipate in the cytosol. 3-oxoadipate:NADP+ oxidoreductase (EC 1.3.1.32), encoded by NC_019729_1_153372_151996 or NC_019729_1_3263747_3262245 or NC_019729_1_976264_977718.
- H2O + 5-Fluoromuconolactone <-> 2 H+ + F- + Maleylacetate in the cytosol. 5-fluoromuconolactone lactonohydrolase (EC 3.1.1.45), encoded by NC_019729_1_5438954_5438160.
- H2O + 4-Fluoromuconolactone <-> 2 H+ + F- + Maleylacetate in the cytosol. 4-fluoromuconolactone lactonohydrolase (EC 3.1.1.45), encoded by NC_019729_1_5438954_5438160.
- H2O + 2,5-Dichloro-carboxymethylenebut-2-en-4-olide -> H+ + 2,5-Dichloro-4-oxohex-2-enedioate in the cytosol. 4-carboxymethylenebut-2-en-4-olide lactonohydrolase (EC 3.1.1.45), encoded by NC_019729_1_5438954_5438160.
- H2O + 4-Carboxymethylenebut-2-en-4-olide -> H+ + Maleylacetate in the cytosol. 4-Carboxymethylenebut-2-en-4-olide lactonohydrolase (EC 3.1.1.45), encoded by NC_019729_1_5438954_5438160.
- 4-Methylmuconolactone <-> H+ + 3-Methyl-cis,cis-muconate in the cytosol. 4-Methylmuconolactone lyase (decyclizing) (EC 5.5.1.7), no gene assigned.
- H2O + Protoanemonin -> H+ + cis-Acetylacrylate in the cytosol. Protoanemonin lactonohydrolase (EC 3.1.1.45), encoded by NC_019729_1_5438954_5438160.
- H2O + cis-2-Chlorodienelactone -> H+ + 2-Chloromaleylacetate in the cytosol. rxn03801 (EC 3.1.1.45), encoded by NC_019729_1_5438954_5438160.
- H+ + 2-Fluoro-cis,cis-muconate -> 5-Fluoromuconolactone in the cytosol. 5-fluoromuconolactone lyase (decyclizing) (EC 5.5.1.7), no gene assigned.
- H+ + 3,5-Dichloro-2-methylmuconate <-> 3,5-Dichloro-2-methylmuconolactone in the cytosol. chloromuconate chloromuconate (EC 5.5.1.7), no gene assigned.
- H+ + NADH + 5-Methylmaleylacetate -> NAD + 2-Methyl-3-oxoadipate in the cytosol. maleylacetate reductase (EC 1.3.1.32), encoded by NC_019729_1_153372_151996 or NC_019729_1_3263747_3262245 or NC_019729_1_976264_977718.

Genes: NC_019729_1_153372_151996, NC_019729_1_3263747_3262245, NC_019729_1_976264_977718, NC_019729_1_5438954_5438160